Fructose and mannose metabolism in Pediococcus damnosus
Subsystem of KBase model GCF_001611135.1, a genome-scale metabolic model of Pediococcus damnosus. It holds 3 reactions and 4 genes.
The model file names no subsystems; reactions are grouped by the subsystem or pathway that their identifiers have in BiGG, VMH, KEGG or MetaCyc, so a group may be only a fragment of its pathway.

1. ATP:D-fructose-1-phosphate 6-phosphotransferase, EC 2.7.1.56
   ATP + D-fructose-1-phosphate <-> ADP + H+ + D-fructose-1,6-bisphosphate  (cytosol)
   Genes: ADU72_RS00580 and ADU72_RS09585

2. D-Fructose 1-phosphate D-glyceraldehyde-3-phosphate-lyase, EC 4.1.2.13
   D-fructose-1-phosphate <-> Glycerone-phosphate + D-Glyceraldehyde  (cytosol)
   Genes: ADU72_RS07640

3. D-Mannose 6-phosphate 1,6-phosphomutase, EC 5.4.2.8
   D-mannose-6-phosphate <-> D-Mannose1-phosphate  (cytosol)
   Genes: ADU72_RS07350

Genes: ADU72_RS00580, ADU72_RS09585, ADU72_RS07640, ADU72_RS07350